Peptidoglycan biosynthesis - Actinomyces sp. oral taxon 414
KEGG pathway acq00550
Organism: Actinomyces sp. oral taxon 414 (Prokaryotes > Bacteria > Actinomycetota > Actinomyces)
Genes are placed on KEGG's reference pathway by orthology. The organism may not use every step.
Class: Metabolism > Glycan biosynthesis and metabolism

[Reactions]
* UDP-N-acetyl-alpha-D-glucosamine => UDP-N-acetyl-3-(1-carboxyvinyl)-D-glucosamine. Phosphoenolpyruvate + UDP-N-acetyl-alpha-D-glucosamine <=> UDP-N-acetyl-3-(1-carboxyvinyl)-D-glucosamine + Orthophosphate (R00660, EC 2.5.1.7). Catalysed by UDP-N-acetylglucosamine 1-carboxyvinyltransferase: AM609_04610.
* UDP-N-acetyl-3-(1-carboxyvinyl)-D-glucosamine => UDP-N-acetylmuramate. UDP-N-acetylmuramate + NAD+ <=> UDP-N-acetyl-3-(1-carboxyvinyl)-D-glucosamine + NADH + H+ (R03191, EC 1.3.1.98). Catalysed by UDP-N-acetylmuramate dehydrogenase: AM609_01710.
* UDP-N-acetylmuramate => UDP-N-acetylmuramoyl-L-alanine. ATP + UDP-N-acetylmuramate + L-Alanine <=> ADP + Orthophosphate + UDP-N-acetylmuramoyl-L-alanine (R03193, EC 6.3.2.8). Catalysed by UDP-N-acetylmuramate--alanine ligase: AM609_03865.
* UDP-N-acetylmuramoyl-L-alanine => UDP-N-acetylmuramoyl-L-alanyl-D-glutamate. ATP + UDP-N-acetylmuramoyl-L-alanine + D-Glutamate <=> ADP + Orthophosphate + UDP-N-acetylmuramoyl-L-alanyl-D-glutamate (R02783, EC 6.3.2.9). Catalysed by UDP-N-acetylmuramoylalanine--D-glutamate ligase: murD (AM609_03850).
* UDP-N-acetylmuramoyl-L-alanyl-gamma-D-glutamyl-L-lysine + D-Alanyl-D-alanine => UDPMurNAc(oyl-L-Ala-D-gamma-Glu-L-Lys-D-Ala-D-Ala). ATP + UDP-N-acetylmuramoyl-L-alanyl-gamma-D-glutamyl-L-lysine + D-Alanyl-D-alanine <=> ADP + Orthophosphate + UDPMurNAc(oyl-L-Ala-D-gamma-Glu-L-Lys-D-Ala-D-Ala) (R04573, EC 6.3.2.10). Catalysed by UDP-N-acetylmuramoyl-tripeptide--D-alanyl-D-alanine ligase: AM609_03840.
* UDPMurNAc(oyl-L-Ala-D-gamma-Glu-L-Lys-D-Ala-D-Ala) + di-trans,poly-cis-Undecaprenyl phosphate => MurAc(oyl-L-Ala-D-gamma-Glu-L-Lys-D-Ala-D-Ala)-diphospho-undecaprenol. UDPMurNAc(oyl-L-Ala-D-gamma-Glu-L-Lys-D-Ala-D-Ala) + di-trans,poly-cis-Undecaprenyl phosphate <=> UMP + MurAc(oyl-L-Ala-D-gamma-Glu-L-Lys-D-Ala-D-Ala)-diphospho-undecaprenol (R05629, EC 2.7.8.13). Catalysed by phospho-N-acetylmuramoyl-pentapeptide-transferase: AM609_03845.
* MurAc(oyl-L-Ala-D-gamma-Glu-L-Lys-D-Ala-D-Ala)-diphospho-undecaprenol => Undecaprenyl-diphospho-N-acetylmuramoyl-(N-acetylglucosamine)-L-alanyl-gamma-D-glutamyl-L-lysyl-D-alanyl-D-alanine. MurAc(oyl-L-Ala-D-gamma-Glu-L-Lys-D-Ala-D-Ala)-diphospho-undecaprenol + UDP-N-acetyl-alpha-D-glucosamine <=> Undecaprenyl-diphospho-N-acetylmuramoyl-(N-acetylglucosamine)-L-alanyl-gamma-D-glutamyl-L-lysyl-D-alanyl-D-alanine + UDP (R05662, EC 2.4.1.227). Catalysed by UDP-N-acetylglucosamine--N-acetylmuramyl-(pentapeptide) pyrophosphoryl-undecaprenol N-acetylglucosamine transferase: AM609_03860.
* Undecaprenyl-diphospho-N-acetylmuramoyl-(N-acetylglucosamine)-L-alanyl-gamma-D-glutamyl-L-lysyl-D-alanyl-D-alanine => Undecaprenyl-diphospho-N-acetylmuramoyl-(N-acetylglucosamine)-L-alanyl-D-isoglutaminyl-L-lysyl-D-alanyl-D-alanine. ATP + Undecaprenyl-diphospho-N-acetylmuramoyl-(N-acetylglucosamine)-L-alanyl-gamma-D-glutamyl-L-lysyl-D-alanyl-D-alanine + Ammonia <=> ADP + Orthophosphate + Undecaprenyl-diphospho-N-acetylmuramoyl-(N-acetylglucosamine)-L-alanyl-D-isoglutaminyl-L-lysyl-D-alanyl-D-alanine (R05030, EC 6.3.5.13). Catalysed by lipid II isoglutaminyl synthase (glutamine-hydrolysing): AM609_12975; lipid II isoglutaminyl synthase (glutamine-hydrolysing): AM609_12970.
* UDP-N-acetylmuramoyl-L-alanyl-D-glutamate => UDP-N-acetylmuramoyl-L-alanyl-gamma-D-glutamyl-meso-2,6-diaminopimelate. ATP + UDP-N-acetylmuramoyl-L-alanyl-D-glutamate + meso-2,6-Diaminoheptanedioate <=> ADP + Orthophosphate + UDP-N-acetylmuramoyl-L-alanyl-gamma-D-glutamyl-meso-2,6-diaminopimelate (R02788, EC 6.3.2.13). Catalysed by UDP-N-acetylmuramoyl-L-alanyl-D-glutamate--2,6-diaminopimelate ligase: AM609_03835.
* UDP-N-acetylmuramoyl-L-alanyl-gamma-D-glutamyl-meso-2,6-diaminopimelate + D-Alanyl-D-alanine => UDP-N-acetylmuramoyl-L-alanyl-D-glutamyl-6-carboxy-L-lysyl-D-alanyl-D-alanine. ATP + UDP-N-acetylmuramoyl-L-alanyl-gamma-D-glutamyl-meso-2,6-diaminopimelate + D-Alanyl-D-alanine <=> ADP + Orthophosphate + UDP-N-acetylmuramoyl-L-alanyl-D-glutamyl-6-carboxy-L-lysyl-D-alanyl-D-alanine (R04617, EC 6.3.2.10). Catalysed by UDP-N-acetylmuramoyl-tripeptide--D-alanyl-D-alanine ligase: AM609_03840.
* UDP-N-acetylmuramoyl-L-alanyl-D-glutamyl-6-carboxy-L-lysyl-D-alanyl-D-alanine + di-trans,poly-cis-Undecaprenyl phosphate => Undecaprenyl-diphospho-N-acetylmuramoyl-L-alanyl-D-glutamyl-meso-2,6-diaminopimeloyl-D-alanyl-D-alanine. UDP-N-acetylmuramoyl-L-alanyl-D-glutamyl-6-carboxy-L-lysyl-D-alanyl-D-alanine + di-trans,poly-cis-Undecaprenyl phosphate <=> UMP + Undecaprenyl-diphospho-N-acetylmuramoyl-L-alanyl-D-glutamyl-meso-2,6-diaminopimeloyl-D-alanyl-D-alanine (R05630, EC 2.7.8.13). Catalysed by phospho-N-acetylmuramoyl-pentapeptide-transferase: AM609_03845.
* Undecaprenyl-diphospho-N-acetylmuramoyl-L-alanyl-D-glutamyl-meso-2,6-diaminopimeloyl-D-alanyl-D-alanine => Undecaprenyl-diphospho-N-acetylmuramoyl-(N-acetylglucosamine)-L-alanyl-D-glutamyl-meso-2,6-diaminopimeloyl-D-alanyl-D-alanine. Undecaprenyl-diphospho-N-acetylmuramoyl-L-alanyl-D-glutamyl-meso-2,6-diaminopimeloyl-D-alanyl-D-alanine + UDP-N-acetyl-alpha-D-glucosamine <=> Undecaprenyl-diphospho-N-acetylmuramoyl-(N-acetylglucosamine)-L-alanyl-D-glutamyl-meso-2,6-diaminopimeloyl-D-alanyl-D-alanine + UDP (R05032, EC 2.4.1.227). Catalysed by UDP-N-acetylglucosamine--N-acetylmuramyl-(pentapeptide) pyrophosphoryl-undecaprenol N-acetylglucosamine transferase: AM609_03860.
* UDP-N-acetyl-3-(1-carboxyvinyl)-D-glucosamine => UDP-N-acetylmuramate. UDP-N-acetylmuramate + NADP+ <=> UDP-N-acetyl-3-(1-carboxyvinyl)-D-glucosamine + NADPH + H+ (R03192, EC 1.3.1.98). Catalysed by UDP-N-acetylmuramate dehydrogenase: AM609_01710.
* D-Alanine <=> D-Alanyl-D-alanine. ATP + 2 D-Alanine <=> ADP + Orthophosphate + D-Alanyl-D-alanine (R01150, EC 6.3.2.4). Catalysed by D-alanine-D-alanine ligase: AM609_04650, AM609_14255.
* di-trans,poly-cis-Undecaprenyl diphosphate => di-trans,poly-cis-Undecaprenyl phosphate. di-trans,poly-cis-Undecaprenyl diphosphate + H2O <=> di-trans,poly-cis-Undecaprenyl phosphate + Orthophosphate (R05627, EC 3.6.1.27). Catalysed by undecaprenyl-diphosphatase: AM609_09815.

[Other genes on the map]
* AM609_03855: stage V sporulation protein E [K03588; EC 2.4.99.28]
* AM609_14120: peptidase [K05364]
* AM609_11600: D-alanyl-D-alanine carboxypeptidase [K07259; EC 3.4.16.4, 3.4.21.-]
